Glyoxylate and dicarboxylate metabolism in Escherichia coli KTE34
Subsystem of AGORA2 Escherichia coli KTE34, a genome-scale metabolic model of Escherichia coli KTE34, version 2.01. It holds 22 reactions and 41 genes.

reaction | equation | compartment | EC | gene rule | PMID
2-Hydroxy-3-oxoadipate glyoxylate-lyase (carboxylating) | 2-Hydroxy-3-oxoadipate + CO2 <-> 2-Oxoglutarate + glyoxylate + H+ | cytosol | - | WEY_RS17430 | -
glyoxalate carboligase | 2 glyoxylate + H+ -> 2-Hydroxy-3-oxopropanoate + CO2 | cytosol | 4.1.1.47 | WP_001096881.1 or WEY_RS18500 | -
hydroxypyruvate isomerase | 3-hydroxypyruvate <-> 2-Hydroxy-3-oxopropanoate | cytosol | 5.3.1.22 | WP_000943544.1 or WEY_RS06730 or WEY_RS18495 | -
tartronate semialdehyde reductase irreversible | 2-Hydroxy-3-oxopropanoate + H+ + NADH -> D-glycerate + NAD+ | cytosol | - | (WEY_RS18490 or WEY_RS04565 or WP_000765839.1 or WP_001303675.1) or (WP_001303675.1 or WP_000765839.1 or WEY_RS04565 or WEY_RS18490) | -
Glycerate Kinase | ATP + D-glycerate -> D-Glycerate 2-phosphate + ADP + H+ | cytosol | 2.7.1.165, 2.7.1.31 | WEY_RS08205 or WP_000789751.1 or WEY_RS14550 | -
tartronate semialdehyde reductase, NADP | 2-Hydroxy-3-oxopropanoate + H+ + NADPH <-> D-glycerate + NADP+ | cytosol | 1.1.1.60 | (WP_001303675.1 or WEY_RS04565 or WEY_RS18490 or WP_000765839.1) or (WP_001303675.1 or WEY_RS18490 or WEY_RS04565 or WP_000765839.1) | -
Glyoxylate Oxidase | glyoxylate + H2O + NAD+ -> 2 H+ + NADH + oxalate(2-) | cytosol | - | WP_000153502.1 or WP_000183980.1 | -
Glyoxylate:NADP+ oxidoreductase (CoA-oxalylating) | CoA + glyoxylate + NADP+ <-> NADPH + oxalyl-CoA | cytosol | - | WP_071602468.1 | -
Glyoxylate synthase, reversible | CoA + H+ + L-malate <-> Acetyl-CoA + glyoxylate + H2O | cytosol | 2.3.3.9 | 1169352.3.3820_45.peg or 1169352.3.8_44.peg | -
Formate Dehydrogenase | Formate + NAD+ -> CO2 + NADH | cytosol | 1.2.1.2 | WEY_RS15525 or (WEY_RS15540 or WEY_RS15535) or WEY_RS15530 or WEY_RS15400 or (WEY_RS00570 or WEY_RS00565) or WEY_RS00580 or WEY_RS00575 or WEY_RS00560 or WP_000115943.1 | -
Formamide hydro-lyase | Formamide <-> hydrogen cyanide + H2O | cytosol | - | WP_001199390.1 | -
Glycolaldehyde dehydrogenase | glycolaldehyde + H2O + NAD+ <-> glycolate + 2 H+ + NADH | cytosol | 1.2.1.21 | WEY_RS15805 | -
Glycolate oxidase | glycolate + O2 -> glyoxylate + Hydrogen peroxide | cytosol | 1.1.3.15 | unknown gene and WEY_RS05260 | -
Glycolate oxidase | glycolate + Ubiquinone-8 -> glyoxylate + Ubiquinol-8 | cytosol | 1.1.3.15 | WEY_RS05265 and WEY_RS05270 and WEY_RS05260 | -
Glycolate oxidase | glycolate + Menaquinone 8 -> glyoxylate + Menaquinol 8 | cytosol | 1.1.3.15 | WEY_RS05265 and WEY_RS05270 and WEY_RS05260 | -
Glycolate oxidase | 2-Demethylmenaquinone 8 + glycolate -> 2-Demethylmenaquinol 8 + glyoxylate | cytosol | 1.1.3.15 | WEY_RS05265 and WEY_RS05260 and WEY_RS05270 | -
lacaldehyde reductase (S-propane-1,2-diol forming) | H+ + (S)-lactaldehyde + NADH <-> (S)-propane-1,2-diol + NAD+ | cytosol | 1.1.1.77 | (WP_000013588.1 or WEY_RS06475) or (WEY_RS06475 or WP_000013588.1) | -
Phosphoglycolate Phosphatase | 2-phosphonatoglycolate(3-) + H2O -> glycolate + phosphate | cytosol | 3.1.3.18 | WP_001031729.1 or WEY_RS03310 | -
(R,R)-tartrate carboxy-lyase (D-glycerate-forming), irreversible | H+ + L-tartrate -> CO2 + D-glycerate | cytosol | - | WEY_RS13725 and WEY_RS13725 | -
L(+)-tartrate dehydratase | L-tartrate -> H2O + Oxaloacetate | cytosol | 4.2.1.32 | WEY_RS04850 or WEY_RS04855 | -
tartrate dehydrogenase | NAD+ + L-tartrate <-> H+ + NADH + Oxaloglycolate | cytosol | 1.1.1.93 | (WEY_RS13725 and WEY_RS13725) or WEY_RS13725 | -
meso-Tartaric acid:NAD+ oxidoreductase | NAD+ + meso-Tartrate <-> H+ + NADH + Oxaloglycolate | cytosol | 1.1.1.93 | (WEY_RS13725 and WEY_RS13725) or WEY_RS13725 | -

Genes: WEY_RS17430, WEY_RS15525, WEY_RS15540, WEY_RS15535, WEY_RS15530, WEY_RS15400, WEY_RS00570, WEY_RS00565, WEY_RS00580, WEY_RS00575, WEY_RS00560, WP_000115943.1, WP_001199390.1, WEY_RS15805, WP_001096881.1, WEY_RS18500, WP_000153502.1, WP_000183980.1, WP_071602468.1, 1169352.3.3820_45.peg, 1169352.3.8_44.peg, WEY_RS08205, WP_000789751.1, WEY_RS14550, WEY_RS05260, WEY_RS05265, WEY_RS05270, WP_000943544.1, WEY_RS06730, WEY_RS18495, WP_000013588.1, WEY_RS06475, WP_001031729.1, WEY_RS03310, WEY_RS13725, WEY_RS04850, WEY_RS04855, WEY_RS18490, WEY_RS04565, WP_000765839.1, WP_001303675.1